One subsystem of MegaModel for ASV00011 from 11 GCFs (ModelSEED/ProjectNotebooks), a genome-scale metabolic model of an organism or community that the file does not name: 79 reactions and 52 genes.
The model file names no subsystems; reactions are grouped by the subsystem or pathway that their identifiers have in BiGG, VMH, KEGG or MetaCyc, so a group may be only a fragment of its pathway.

reaction | equation | compartment | EC | gene rule | PMID
2-Oxobutanoate transport via proton symport, reversible | 2-Oxobutanoate [extracellular space] + H+ [extracellular space] <=> 2-Oxobutanoate [cytosol] + H+ [cytosol] | several | - | - | -
4-aminobenzoic acid transport via proton symport | 4-Aminobenzoate [extracellular space] + H+ [extracellular space] => 4-Aminobenzoate [cytosol] + H+ [cytosol] | several | - | - | -
Acetaldehyde Reversible Transport | Acetaldehyde [extracellular space] <=> Acetaldehyde [cytosol] | several | - | - | -
acetate transporter | Acetate [extracellular space] <=> Acetate [cytosol] | several | - | - | -
adenine transport in via proton symport | Adenine [extracellular space] + H+ [extracellular space] => Adenine [cytosol] + H+ [cytosol] | several | - | - | -
Adenosine Transport Cnt3 | Adenosine [extracellular space] + H+ [extracellular space] <=> Adenosine [cytosol] + H+ [cytosol] | several | - | - | -
L-alanyl-L-aspartate transport via ABC system | L-alanyl-L-aspartate [extracellular space] + ATP [cytosol] + H2O [cytosol] => ADP [cytosol] + L-alanyl-L-aspartate [cytosol] + H+ [cytosol] + phosphate [cytosol] | several | - | LLNZ_RS01900 or LLNZ_RS03615 or LLNZ_RS07370 or LLNZ_RS10110 or LLNZ_RS03625 or LLNZ_RS01890 or LLNZ_RS01895 or LLNZ_RS03630 or LLNZ_RS01875 or LLNZ_RS02590 or LLNZ_RS10105 | -
L-alanyl-L-glutamine transport via ABC system | L-alanyl-L-glutamine [extracellular space] + ATP [cytosol] + H2O [cytosol] => ADP [cytosol] + L-alanyl-L-glutamine [cytosol] + H+ [cytosol] + phosphate [cytosol] | several | - | LLNZ_RS07370 or LLNZ_RS03615 or LLNZ_RS01900 or LLNZ_RS03625 or LLNZ_RS01890 or LLNZ_RS10110 or LLNZ_RS01895 or LLNZ_RS02590 or LLNZ_RS03630 or LLNZ_RS01875 or LLNZ_RS10105 | -
L-alanyl-L-glutamate transport via ABC system | L-alanyl-L-glutamate [extracellular space] + ATP [cytosol] + H2O [cytosol] => ADP [cytosol] + L-alanyl-L-glutamate [cytosol] + H+ [cytosol] + phosphate [cytosol] | several | - | LLNZ_RS03615 or LLNZ_RS07370 or LLNZ_RS01900 or LLNZ_RS10110 or LLNZ_RS03625 or LLNZ_RS01890 or LLNZ_RS01895 or LLNZ_RS10105 or LLNZ_RS02590 or LLNZ_RS01875 or LLNZ_RS03630 | -
L-alanylglycine transport via ABC system | L-alanylglycine [extracellular space] + ATP [cytosol] + H2O [cytosol] => ADP [cytosol] + L-alanylglycine [cytosol] + H+ [cytosol] + phosphate [cytosol] | several | - | LLNZ_RS01900 or LLNZ_RS03615 or LLNZ_RS07370 or LLNZ_RS01890 or LLNZ_RS03625 or LLNZ_RS10110 or LLNZ_RS01895 or LLNZ_RS10105 or LLNZ_RS03630 or LLNZ_RS01875 or LLNZ_RS02590 | -
L-alanyl-L-histidine transport via ABC system | L-alanyl-L-histidine [extracellular space] + ATP [cytosol] + H2O [cytosol] => ADP [cytosol] + L-alanyl-L-histidine [cytosol] + H+ [cytosol] + phosphate [cytosol] | several | - | LLNZ_RS01900 or LLNZ_RS03615 or LLNZ_RS07370 or LLNZ_RS01890 or LLNZ_RS03625 or LLNZ_RS10110 or LLNZ_RS01895 or LLNZ_RS02590 or LLNZ_RS01875 or LLNZ_RS03630 or LLNZ_RS10105 | -
L-alanyl-L-leucine transport via ABC system | L-alanyl-L-leucine [extracellular space] + ATP [cytosol] + H2O [cytosol] => ADP [cytosol] + L-alanyl-L-leucine [cytosol] + H+ [cytosol] + phosphate [cytosol] | several | - | LLNZ_RS03615 or LLNZ_RS07370 or LLNZ_RS01900 or LLNZ_RS03625 or LLNZ_RS01890 or LLNZ_RS10110 or LLNZ_RS01895 or LLNZ_RS10105 or LLNZ_RS02590 or LLNZ_RS03630 or LLNZ_RS01875 | -
Transport of Alanine via Pat4 | L-alanine [extracellular space] <=> L-alanine [cytosol] | several | - | 746361.3.1817.peg or 746361.3.2088.peg | -
L-alanyl-L-threonine transport via ABC system | L-alanyl-L-threonine [extracellular space] + ATP [cytosol] + H2O [cytosol] => ADP [cytosol] + L-alanyl-L-threonine [cytosol] + H+ [cytosol] + phosphate [cytosol] | several | - | LLNZ_RS03615 or LLNZ_RS07370 or LLNZ_RS01900 or LLNZ_RS03625 or LLNZ_RS01890 or LLNZ_RS10110 or LLNZ_RS01895 or LLNZ_RS02590 or LLNZ_RS01875 or LLNZ_RS03630 or LLNZ_RS10105 | -
L arginine transport in via proton symport | L-arginine [extracellular space] + H+ [extracellular space] => L-arginine [cytosol] + H+ [cytosol] | several | - | - | -
Y+Lat2 Utilized Transport | L-arginine [extracellular space] + Ornithine [cytosol] <=> L-arginine [cytosol] + Ornithine [extracellular space] | several | - | 746361.3.2380.peg or 746361.3.2384.peg | -
Biotin transport via ABC system | Biotin [extracellular space] + ATP [cytosol] + H2O [cytosol] => Biotin [cytosol] + ADP [cytosol] + H+ [cytosol] + phosphate [cytosol] | several | - | 746361.3.2039_16.peg or 746361.3.341_16.peg | -
Calcium transport via proton antiport, irreversible | calcium(2+) [extracellular space] + H+ [cytosol] => calcium(2+) [cytosol] + H+ [extracellular space] | several | - | - | -
cadmium transport out via antiport, reversible | potassium [extracellular space] + Cadmium [cytosol] + H+ [extracellular space] <=> potassium [cytosol] + Cadmium [extracellular space] + H+ [cytosol] | several | - | LLNZ_RS04550 | -
potassium transport via uniport reversible (facilitated diffusion) | potassium [extracellular space] <=> potassium [cytosol] | several | - | - | -
L-cysteinylglycine transport via ABC system | L-cysteinylglycine [extracellular space] + ATP [cytosol] + H2O [cytosol] => ADP [cytosol] + L-cysteinylglycine [cytosol] + H+ [cytosol] + phosphate [cytosol] | several | - | LLNZ_RS03615 or LLNZ_RS07370 or LLNZ_RS01900 or LLNZ_RS10110 or LLNZ_RS01890 or LLNZ_RS03625 or LLNZ_RS01895 or LLNZ_RS10105 or LLNZ_RS01875 or LLNZ_RS03630 or LLNZ_RS02590 | -
CO2 Transporter via Diffusion | CO2 [extracellular space] <=> CO2 [cytosol] | several | - | - | -
Gemcitabine (2,2-difluorodeoxycytidine) Purine nucleoside ABC transporter | Gemcitabine [extracellular space] + ATP [cytosol] + H2O [cytosol] => ADP [cytosol] + Gemcitabine [cytosol] + H+ [cytosol] + phosphate [cytosol] | several | - | 746361.3.1104_22.peg | -
2,2-Difluorodeoxyuridine export | 2,2-Difluorodeoxyuridine [cytosol] => 2,2-Difluorodeoxyuridine [extracellular space] | several | - | 746361.3.1104_22.peg | -
Deoxyribose transport via ABC system | 2-deoxy-D-ribose [extracellular space] + ATP [cytosol] + H2O [cytosol] => ADP [cytosol] + 2-deoxy-D-ribose [cytosol] + H+ [cytosol] + phosphate [cytosol] | several | - | LLNZ_RS04075 and LLNZ_RS04085 and LLNZ_RS04070 and LLNZ_RS04080 | -
ethanol reversible transport via proton symport | Ethanol [extracellular space] + H+ [extracellular space] <=> Ethanol [cytosol] + H+ [cytosol] | several | - | - | -
Folate secretion | Folate [cytosol] => Folate [extracellular space] | several | - | - | -
formate transport via diffusion | Formate [extracellular space] <=> Formate [cytosol] | several | - | - | -
Glycyl-L-asparagine transport via ABC system | ATP [cytosol] + Glycyl-L-asparagine [extracellular space] + H2O [cytosol] => ADP [cytosol] + Glycyl-L-asparagine [cytosol] + H+ [cytosol] + phosphate [cytosol] | several | - | LLNZ_RS01900 or LLNZ_RS07370 or LLNZ_RS03615 or LLNZ_RS03625 or LLNZ_RS01890 or LLNZ_RS10110 or LLNZ_RS01895 or LLNZ_RS10105 or LLNZ_RS03630 or LLNZ_RS01875 or LLNZ_RS02590 | -
Glycyl-L-aspartate transport via ABC system | ATP [cytosol] + Glycyl-L-aspartate [extracellular space] + H2O [cytosol] => ADP [cytosol] + Glycyl-L-aspartate [cytosol] + H+ [cytosol] + phosphate [cytosol] | several | - | LLNZ_RS01900 or LLNZ_RS07370 or LLNZ_RS03615 or LLNZ_RS10110 or LLNZ_RS03625 or LLNZ_RS01890 or LLNZ_RS01895 or LLNZ_RS10105 or LLNZ_RS03630 or LLNZ_RS01875 or LLNZ_RS02590 | -
Glycerol Transport via Channel | Glycerol [cytosol] <=> Glycerol [extracellular space] | several | - | LLNZ_RS11650 or LLNZ_RS05585 or LLNZ_RS04465 | -
Glycyl-L-glutamine transport via ABC system | ATP [cytosol] + Glycyl-L-glutamine [extracellular space] + H2O [cytosol] => ADP [cytosol] + Glycyl-L-glutamine [cytosol] + H+ [cytosol] + phosphate [cytosol] | several | - | LLNZ_RS03615 or LLNZ_RS07370 or LLNZ_RS01900 or LLNZ_RS10110 or LLNZ_RS01890 or LLNZ_RS03625 or LLNZ_RS01895 or LLNZ_RS01875 or LLNZ_RS03630 or LLNZ_RS02590 or LLNZ_RS10105 | -
Glycyl-L-glutamate transport via ABC system | ATP [cytosol] + Glycyl-L-glutamate [extracellular space] + H2O [cytosol] => ADP [cytosol] + Glycyl-L-glutamate [cytosol] + H+ [cytosol] + phosphate [cytosol] | several | - | LLNZ_RS01900 or LLNZ_RS03615 or LLNZ_RS07370 or LLNZ_RS10110 or LLNZ_RS01890 or LLNZ_RS03625 or LLNZ_RS01895 or LLNZ_RS02590 or LLNZ_RS03630 or LLNZ_RS01875 or LLNZ_RS10105 | -
Transport of Glycylleucine by the Apical Pept1 Amino Acid Transporters | Glycylleucine [extracellular space] + H+ [extracellular space] => Glycylleucine [cytosol] + H+ [cytosol] | several | - | LLNZ_RS07370 or LLNZ_RS03615 or LLNZ_RS01900 or LLNZ_RS10110 or LLNZ_RS03625 or LLNZ_RS01890 or LLNZ_RS01895 or LLNZ_RS10105 or LLNZ_RS02590 or LLNZ_RS01875 or LLNZ_RS03630 | -
Hydrolysis of Glycylleucine | Glycylleucine + H2O <=> Glycine + L-leucine | cytosol | 3.4.11.2 | LLNZ_RS03010 or LLNZ_RS09395 | -
Hydrolysis of Prolylglycine | Glycylproline + H2O <=> L-proline + Glycine | cytosol | 3.4.13.18 | LLNZ_RS03010 or LLNZ_RS09395 | -
Glycine Reversible Transport via Proton Symport | Glycine [extracellular space] + H+ [extracellular space] <=> Glycine [cytosol] + H+ [cytosol] | several | - | 746361.3.1817_7.peg or 746361.3.2088_7.peg | -
Glycyl-L-methionine transport via ABC system | ATP [cytosol] + Glycyl-L-methionine [extracellular space] + H2O [cytosol] => ADP [cytosol] + Glycyl-L-methionine [cytosol] + H+ [cytosol] + phosphate [cytosol] | several | - | LLNZ_RS03615 or LLNZ_RS07370 or LLNZ_RS01900 or LLNZ_RS01890 or LLNZ_RS03625 or LLNZ_RS10110 or LLNZ_RS01895 or LLNZ_RS02590 or LLNZ_RS01875 or LLNZ_RS03630 or LLNZ_RS10105 | -
Glycyl-L-phenylalanine transport via ABC system | ATP [cytosol] + Glycylphenylalanine [extracellular space] + H2O [cytosol] => ADP [cytosol] + Glycylphenylalanine [cytosol] + H+ [cytosol] + phosphate [cytosol] | several | - | LLNZ_RS03615 or LLNZ_RS07370 or LLNZ_RS01900 or LLNZ_RS10110 or LLNZ_RS01890 or LLNZ_RS03625 or LLNZ_RS01895 or LLNZ_RS10105 or LLNZ_RS02590 or LLNZ_RS01875 or LLNZ_RS03630 | -
Glycyl-L-proline transport via ABC system | ATP [cytosol] + Glycylproline [extracellular space] + H2O [cytosol] => ADP [cytosol] + Glycylproline [cytosol] + H+ [cytosol] + phosphate [cytosol] | several | - | LLNZ_RS07370 or LLNZ_RS03615 or LLNZ_RS01900 or LLNZ_RS01890 or LLNZ_RS03625 or LLNZ_RS10110 or LLNZ_RS01895 or LLNZ_RS10105 or LLNZ_RS02590 or LLNZ_RS03630 or LLNZ_RS01875 | -
H2O Transport via Diffusion | H2O [extracellular space] <=> H2O [cytosol] | several | - | - | -
Mercury (Hg+2) ABC transporter | Hg2+ [cytosol] + ATP [cytosol] + H2O [cytosol] => ADP [cytosol] + H+ [cytosol] + Hg2+ [extracellular space] + phosphate [cytosol] | several | - | LLNZ_RS07850 or LLNZ_RS03590 or LLNZ_RS08515 or LLNZ_RS00540 | -
Transport of L-Histidine by Y+ Transporter | L-histidine [cytosol] <=> L-histidine [extracellular space] | several | - | 746361.3.387_16.peg or 746361.3.388_16.peg | -
Hypoxanthine Transport | Hypoxanthine [extracellular space] <=> Hypoxanthine [cytosol] | several | - | LLNZ_RS09555 | -
Transport of L-Isoleucine  via Sodium Symport | L-isoleucine [extracellular space] + Sodium [extracellular space] => L-isoleucine [cytosol] + Sodium [cytosol] | several | - | 746361.3.670_27.peg | -
Transport of L-Leucine via Sodium Symport | L-leucine [extracellular space] + Sodium [extracellular space] => L-leucine [cytosol] + Sodium [cytosol] | several | - | 746361.3.670_27.peg | -
L-Lactate Reversible Transport via Proton Symport | H+ [extracellular space] + L-lactate [extracellular space] <=> H+ [cytosol] + L-lactate [cytosol] | several | - | - | -
L-methionyl-L-alanine transport via ABC system | ATP [cytosol] + H2O [cytosol] + L-methionyl-L-alanine [extracellular space] => ADP [cytosol] + H+ [cytosol] + L-methionyl-L-alanine [cytosol] + phosphate [cytosol] | several | - | LLNZ_RS01900 or LLNZ_RS03615 or LLNZ_RS07370 or LLNZ_RS03625 or LLNZ_RS01890 or LLNZ_RS10110 or LLNZ_RS01895 or LLNZ_RS02590 or LLNZ_RS01875 or LLNZ_RS03630 or LLNZ_RS10105 | -
Menaquinone Secretion/ Uptake (Menaquinone 8) | Menaquinone 8 [cytosol] <=> Menaquinone 8 [extracellular space] | several | - | - | -
Menaquinone 7 secretion | Menaquinone 7 [cytosol] => Menaquinone 7 [extracellular space] | several | - | - | -
Transport of Thf, Extracellular | 5-Methyltetrahydrofolate [cytosol] => 5-Methyltetrahydrofolate [extracellular space] | several | - | - | -
Nicotinic acid transport in via ABC transporter | ATP [cytosol] + H2O [cytosol] + Nicotinate [extracellular space] => Nicotinate [cytosol] + ADP [cytosol] + H+ [cytosol] + phosphate [cytosol] | several | - | 746361.3.1383.peg | -
Sodium Proton Antiporter (H:Na Is 1:1) | H+ [extracellular space] + Sodium [cytosol] <=> H+ [cytosol] + Sodium [extracellular space] | several | - | LLNZ_RS10930 or LLNZ_RS02055 or ((LLNZ_RS10930 or LLNZ_RS02055) and unknown gene) | -
Transport of Ammonium ion | Ammonium [extracellular space] <=> Ammonium [cytosol] | several | 3.2.1.18 | - | -
NMN permease | NMN [extracellular space] => NMN [cytosol] | several | - | 746361.3.1724_8.peg or 746361.3.1785_8.peg | -
O2 transport in via diffusion | O2 [extracellular space] => O2 [cytosol] | several | - | - | -
Lead (Pb+2) ABC transporter | Lead [cytosol] + ATP [cytosol] + H2O [cytosol] => ADP [cytosol] + H+ [cytosol] + Lead [extracellular space] + phosphate [cytosol] | several | - | LLNZ_RS00540 or LLNZ_RS08515 or LLNZ_RS03590 or LLNZ_RS07850 | -
Pantothenate transport via ECF transporter | ATP [cytosol] + H2O [cytosol] + (R)-Pantothenate [extracellular space] => ADP [cytosol] + H+ [cytosol] + phosphate [cytosol] + (R)-Pantothenate [cytosol] | several | - | 746361.3.555.peg | -
Pyridoxamine transport via ECF transporter | ATP [cytosol] + H2O [cytosol] + Pyridoxamine [extracellular space] => ADP [cytosol] + H+ [cytosol] + phosphate [cytosol] + Pyridoxamine [cytosol] | several | - | - | -
Pyridoxine transport via ECF transporter | ATP [cytosol] + H2O [cytosol] + Pyridoxine [extracellular space] => ADP [cytosol] + H+ [cytosol] + phosphate [cytosol] + Pyridoxine [cytosol] | several | - | 746361.3.478_18.peg | -
Pyridoxal transport via ECF transporter | ATP [cytosol] + H2O [cytosol] + Pyridoxal [extracellular space] => ADP [cytosol] + H+ [cytosol] + phosphate [cytosol] + Pyridoxal [cytosol] | several | - | - | -
Ubiquinone-8 uptake via ABC transporter | ATP [cytosol] + H2O [cytosol] + Ubiquinone-8 [extracellular space] => ADP [cytosol] + H+ [cytosol] + phosphate [cytosol] + Ubiquinone-8 [cytosol] | several | - | - | -
D-ribose transport out via ABC system | ATP [cytosol] + H2O [cytosol] + D-ribose [cytosol] => ADP [cytosol] + H+ [cytosol] + phosphate [cytosol] + D-ribose [extracellular space] | several | - | LLNZ_RS04085 and LLNZ_RS04070 and LLNZ_RS04080 and LLNZ_RS04075 | -
riboflavin transport in via proton symport reversible | H+ [extracellular space] + Riboflavin [extracellular space] <=> H+ [cytosol] + Riboflavin [cytosol] | several | - | LLNZ_RS06055 | -
succinate transport via proton symport | H+ [extracellular space] + Succinate [extracellular space] <=> H+ [cytosol] + Succinate [cytosol] | several | - | - | -
Tetrahydrofolate secretion | 5,6,7,8-Tetrahydrofolate [cytosol] => 5,6,7,8-Tetrahydrofolate [extracellular space] | several | - | - | -
L-Valine Transport in via Sodium Symport | Sodium [extracellular space] + L-valine [extracellular space] => Sodium [cytosol] + L-valine [cytosol] | several | - | 746361.3.670_27.peg | -
Xylotetraose transport via ABC system | ATP [cytosol] + H2O [cytosol] + Xylooligosaccharide, xylotetraose [extracellular space] => ADP [cytosol] + H+ [cytosol] + phosphate [cytosol] + Xylooligosaccharide, xylotetraose [cytosol] | several | - | - | -
Major Facilitator(MFS) TCDB:2.A.1.14.6 | Chloride [extracellular space] <=> Chloride [cytosol] | several | - | LLNZ_RS07440 | -
Major Facilitator (Mfs) Tcdb:2.A.18.8.1 | H+ [extracellular space] + L-serine [extracellular space] => H+ [cytosol] + L-serine [cytosol] | several | - | 746361.3.1817_13.peg or 746361.3.2088_13.peg | -
7-Aminoclonazepam transport, reversible, hypothetical reaction | 7-Aminoclonazepam [extracellular space] <=> 7-Aminoclonazepam [cytosol] | several | - | - | -
7-Amino Nitrozepam transport, reversible, hypothetical reaction | 7-Amino Nitrozepam [extracellular space] <=> 7-Amino Nitrozepam [cytosol] | several | - | - | -
Chloramphenicol transport, reversible, hypothetical reaction | Chloramphenicol [extracellular space] <=> Chloramphenicol [cytosol] | several | - | - | -
Clonazepam transport, reversible, hypothetical reaction | Clonazepam [extracellular space] <=> Clonazepam [cytosol] | several | - | - | -
Nitrosochloramphenicol transport, reversible, hypothetical reaction | Nitrosochloramphenicol [extracellular space] <=> Nitrosochloramphenicol [cytosol] | several | - | - | -
Nitrazepam transport, reversible, hypothetical reaction | Nitrazepam, Benzalin, Neozepam [extracellular space] <=> Nitrazepam, Benzalin, Neozepam [cytosol] | several | - | - | -
D-Lactate Transport via Proton Symport | D-lactate [extracellular space] + H+ [extracellular space] <=> H+ [cytosol] + D-lactate [cytosol] | several | - | - | -
glycerol-3-phosphate transport in via proton symport irreversible | Glycerol 3-phosphate [extracellular space] + H+ [extracellular space] => Glycerol 3-phosphate [cytosol] + H+ [cytosol] | several | - | OUA_RS0102440 | -
D-Xylose Reversible Transport | aldehydo-D-xylose [extracellular space] <=> aldehydo-D-xylose [cytosol] | several | - | OUA_RS0107185 or (unknown gene and OUA_RS0107170) | -

Subsystem: Transport, extracellular